catechol degradation to 2-hydroxypentadienoate II in Isoalcanivorax pacificus
Subsystem of Alcanivorax-pacificus (paromita98/RECONSTRUCTION-OF-GENOME-SCALE-METABOLIC-MODEL), a genome-scale metabolic model of Isoalcanivorax pacificus. It holds 11 reactions and 4 genes.

1. Catechol:oxygen 2,3-oxidoreductase(decyclizing) (rxn00587_c0), EC 1.13.11.2
   O2 + Catechol → H+ + 2-Hydroxymuconic semialdehyde  (cytosol)

2. 2-Hydroxymuconate semialdehyde:NAD+ 6-oxidoreductase (rxn01993_c0), EC 1.2.1.85
   H2O + NAD + 2-Hydroxymuconic semialdehyde ⇌ 2 H+ + NADH + 2-Hydroxymuconate  (cytosol)
   Genes: NZ_CP004387_1_1556280_1557737 or NZ_CP004387_1_1605592_1607118 or NZ_CP004387_1_773321_771885

3. 4-oxalocrotonate tautomerase (rxn24985_c0), EC 5.3.2.6
   2-Hydroxymuconate → (2Z)-5-oxohex-2-enedioate  (cytosol)

4. 4-oxalocrotonate carboxy-lyase (rxn18926_c0), EC 4.1.1.77
   H+ + (2Z)-5-oxohex-2-enedioate → CO2 + 2-keto-4-pentenoate  (cytosol)
   Genes: NZ_CP004387_1_1560588_1561370

5. 4-Oxalocrotonate carboxy-lyase (rxn01894_c0), EC 4.1.1.77
   H+ + 4-Oxalocrotonate → CO2 + Oxopent-4-enoate  (cytosol)
   Genes: NZ_CP004387_1_1560588_1561370

6. 3-Methylcatechol:oxygen 2,3-oxidoreductase(decyclizing) (rxn02861_c0), EC 1.13.11.2
   O2 + 3-Methylcatechol → H+ + 2-Hydroxy-6-oxo-hept-2,4-dienoate  (cytosol)

7. 4-Methylcatechol:oxygen 2,3-oxidoreductase(decyclizing) (rxn03607_c0), EC 1.13.11.2
   O2 + 4-Methylcatechol → H+ + 2-Hydroxy-5-methyl-cis,cis-muconic semialdehyde  (cytosol)

8. 2-Oxo-5-methyl-cis-muconate carboxy-lyase (rxn03675_c0), EC 4.1.1.77
   H+ + 2-Oxo-5-methyl-cis-muconate → CO2 + 2-Hydroxy-cis-hex-2,4-dienoate  (cytosol)
   Genes: NZ_CP004387_1_1560588_1561370

9. rxn03704 (rxn03704_c0), EC 1.13.11.2
   O2 + 3-Vinylcatechol → H+ + 2-Hydroxy-6-oxoocta-2,4,7-trienoate  (cytosol)

10. rxn03706 (rxn03706_c0), EC 1.13.11.2
   O2 + 4-Chlorocatechol → H+ + 5-Chloro-2-hydroxymuconic semialdehyde  (cytosol)

11. 2,3-dihydroxybenzenesulfonate 2,3-dioxygenase (rxn07602_c0), EC 1.13.11.2
   H2O + O2 + 3-Sulfocatechol → 2 H+ + Sulfite + 2-Hydroxymuconate  (cytosol)